Cysteine and methionine metabolism in Lacticaseibacillus paracasei COM0101
Subsystem of Lactobacillus paracasei COM0101 (Tjmoutinho/Lactobacillus), a genome-scale metabolic model of Lacticaseibacillus paracasei COM0101. It holds 11 reactions and 13 genes.
The model file names no subsystems; reactions are grouped by the subsystem or pathway that their identifiers have in BiGG, VMH, KEGG or MetaCyc, so a group may be only a fragment of its pathway.

1. acetyl-CoA:L-serine O-acetyltransferase (rxn00423_c), EC 2.3.1.30
   Acetyl-CoA + L-Serine => CoA + O-Acetyl-L-serine  (cytosol)
   Genes: 1226299_._3_._peg_._1532

2. O3-acetyl-L-serine:hydrogen-sulfide 2-amino-2-carboxyethyltransferase (rxn00649_c), EC 2.5.1.47, 2.5.1.65
   H2S + O-Acetyl-L-serine => Acetate + L-Cysteine  (cytosol)
   Genes: 1226299_._3_._peg_._1598

3. L-Cysteine hydrogen-sulfide-lyase (deaminating; pyruvate-forming) (rxn00566_c), EC 4.1.99.1, 4.4.1.1, 4.4.1.28
   H2O + L-Cysteine => NH3 + Pyruvate + H+ + H2S  (cytosol)
   Genes: 1226299_._3_._peg_._1531 or 1226299_._3_._peg_._1923

4. Methylthioadenosine methylthioribohydrolase (rxn01021_c), EC 3.2.2.16, 3.2.2.9
   H2O + 5-Methylthioadenosine <=> Adenine + 5-Methylthio-D-ribose  (cytosol)
   Genes: 1226299_._3_._peg_._2408 and 1226299_._3_._peg_._2408

5. S-Adenosyl-L-homocysteine homocysteinylribohydrolase (rxn00143_c), EC 3.2.2.9
   H2O + S-Adenosyl-homocysteine <=> Adenine + S-Ribosylhomocysteine  (cytosol)
   Genes: 1226299_._3_._peg_._2408 and 1226299_._3_._peg_._2408

6. 3-Mercaptolactate:NAD+ oxidoreductase (rxn02228_c), EC 1.1.1.27
   NAD + 3-Mercaptolactate <=> NADH + H+ + Mercaptopyruvate  (cytosol)
   Genes: 1226299_._3_._peg_._1701 or 1226299_._3_._peg_._1760 or 1226299_._3_._peg_._2230 or 1226299_._3_._peg_._2311

7. S-Adenosyl-L-homocysteine hydrolase (rxn00141_c), EC 3.3.1.1
   H2O + S-Adenosyl-homocysteine <=> Homocysteine + Adenosine  (cytosol)
   Genes: 1226299_._3_._peg_._634

8. 5-Methyltetrahydropteroyltri-L-glutamate:L-homocysteine S-methyltransferase (rxn03052_c), EC 2.1.1.14
   Homocysteine + 5-Methyltetrahydropteroyltri-L-glutamate <=> L-Methionine + Tetrahydropteroyltri-L-glutamate  (cytosol)
   Genes: 1226299_._3_._peg_._2693

9. ATP:L-methionine S-adenosyltransferase (rxn00126_c), EC 2.5.1.6
   H2O + ATP + L-Methionine => Phosphate + PPi + S-Adenosyl-L-methionine + H+  (cytosol)
   Genes: 1226299_._3_._peg_._2109

10. 5-Methyltetrahydrofolate:L-homocysteine S-methyltransferase (rxn00693_c), EC 2.1.1.13
   Homocysteine + 5-Methyltetrahydrofolate => L-Methionine + Tetrahydrofolate  (cytosol)

11. Succinyl-CoA:L-homoserine O-succinyltransferase (rxn01304_c), EC 2.3.1.46
   Succinyl-CoA + L-Homoserine => CoA + O-Succinyl-L-homoserine  (cytosol)
   Genes: 1226299_._3_._peg_._1599